Caccovivens_sp944383685_corn_gapFilled_adapted (ParkinsonLab/Chicken_microbiome): pentose phosphate pathway (non-oxidative branch)
Organism: an organism or community that the file does not name
9 reactions and 1 gene.

1. D-Fructose 6-phosphate:D-glyceraldehyde-3-phosphate glycolaldehyde transferase (rxn00785_c0), EC 2.2.1.1
   D-fructose-6-phosphate + Glyceraldehyde3-phosphate ⇌ D-Xylulose5-phosphate + D-Erythrose4-phosphate  (cytosol)
   Genes: k141_127_10674_8755

2. Sedoheptulose-7-phosphate:D-glyceraldehyde-3-phosphate glycolaldehyde transferase (rxn01200_c0), EC 2.2.1.1
   Glyceraldehyde3-phosphate + Sedoheptulose7-phosphate ⇌ D-Xylulose5-phosphate + ribose-5-phosphate  (cytosol)
   Genes: k141_127_10674_8755

3. sedoheptulose-7-phosphate:D-glyceraldehyde-3-phosphate glycolaldehydetransferase (rxn04443_c0), EC 2.2.1.1
   ribose-5-phosphate + Aminofructose 6-phosphate ⇌ Sedoheptulose7-phosphate + Iminoerythrose 4-phosphate  (cytosol)
   Genes: k141_127_10674_8755

4. D-Sedoheptulose-7-phosphate:thiamin diphosphate glycolaldehydetransferase (rxn04678_c0), EC 2.2.1.1
   Sedoheptulose7-phosphate + TPP ⇌ ribose-5-phosphate + 2-(1,2-Dihydroxyethyl)-TPP  (cytosol)
   Genes: k141_127_10674_8755

5. D-xylulose-5-phosphate:thiamin diphosphate glycolaldehydetransferase (rxn04676_c0), EC 2.2.1.1
   D-Xylulose5-phosphate + TPP ⇌ Glyceraldehyde3-phosphate + 2-(1,2-Dihydroxyethyl)-TPP  (cytosol)
   Genes: k141_127_10674_8755

6. Sedoheptulose-7-phosphate:D-glyceraldehyde-3-phosphate glycolaldehyde transferase (rxn15228_c0), EC 2.2.1.1
   Glyceraldehyde3-phosphate + Sedoheptulose7-phosphate ⇌ D-Xylulose5-phosphate + alpha-D-Ribose 5-phosphate  (cytosol)
   Genes: k141_127_10674_8755

7. beta-D-Fructose 6-phosphate:D-glyceraldehyde-3-phosphate glycolaldehyde transferase (rxn15271_c0), EC 2.2.1.1
   Glyceraldehyde3-phosphate + 6-O-phosphonato-beta-D-fructofuranose ⇌ D-Xylulose5-phosphate + D-Erythrose4-phosphate  (cytosol)
   Genes: k141_127_10674_8755

8. sedoheptulose-7-phosphate:D-glyceraldehyde-3-phosphate glycolaldehydetransferase (rxn15630_c0), EC 2.2.1.1
   Aminofructose 6-phosphate + alpha-D-Ribose 5-phosphate ⇌ Sedoheptulose7-phosphate + Iminoerythrose 4-phosphate  (cytosol)
   Genes: k141_127_10674_8755

9. D-Sedoheptulose-7-phosphate:thiamin diphosphate glycolaldehydetransferase (rxn15640_c0), EC 2.2.1.1
   Sedoheptulose7-phosphate + TPP ⇌ 2-(1,2-Dihydroxyethyl)-TPP + alpha-D-Ribose 5-phosphate  (cytosol)
   Genes: k141_127_10674_8755